KBase model GCF_000294515.1: beta-Alanine metabolism
Organism: Nocardiopsis alba ATCC BAA-2165
5 reactions and 16 genes.
The model file names no subsystems; reactions are grouped by the subsystem or pathway that their identifiers have in BiGG, VMH, KEGG or MetaCyc, so a group may be only a fragment of its pathway.

1. 3-Oxopropanoate:NAD+ oxidoreductase (decarboxylating, CoA-acetylating) (rxn00501_c0), EC 1.2.1.18, 1.2.1.27
   NAD + CoA + 3-Oxopropanoate <=> NADH + CO2 + Acetyl-CoA  (cytosol)
   Genes: B005_RS03805

2. 3-Hydroxypropionyl-CoA hydro-lyase (rxn02181_c0), EC 4.2.1.116, 4.2.1.17
   3-Hydroxypropanoyl-CoA <=> H2O + Acrylyl-CoA  (cytosol)
   Genes: B005_RS01215 and B005_RS24200 and B005_RS23320 and B005_RS12485 and B005_RS23330 and B005_RS14130 and B005_RS24020 and B005_RS02150

3. L-aspartate 1-carboxy-lyase (beta-alanine-forming) (rxn00346_c0), EC 4.1.1.11, 4.1.1.15
   L-Aspartate + H+ => CO2 + beta-Alanine  (cytosol)
   Genes: B005_RS18655

4. 3-aminopropanal:NAD+ oxidoreductase (rxn00653_c0), EC 1.2.1.-, 1.2.1.19, 1.2.1.3
   NADH + 2 H+ + beta-Alanine <=> H2O + NAD + 3-Aminopropanal  (cytosol)
   Genes: B005_RS21945 and B005_RS02355 and B005_RS11195 and B005_RS00930 and B005_RS00925

5. (R)-Pantoate:beta-alanine ligase (AMP-forming) (rxn01791_c0), EC 6.3.2.1
   ATP + beta-Alanine + Pantoate => PPi + AMP + 2 H+ + PAN  (cytosol)
   Genes: B005_RS11665